Pathway: Streptomycin biosynthesis - Bacteroides fragilis BOB25
KEGG pathway bfb00521
Organism: Bacteroides fragilis BOB25 (Prokaryotes > Bacteria > Bacteroidota > Bacteroides)
Genes are placed on KEGG's reference pathway by orthology. The organism may not use every step.
Class: Metabolism > Biosynthesis of other secondary metabolites

Streptomycin is an aminocyclitol-aminoglycoside antibiotic produced by Streptomyces griseus. Streptomycin consists of aminocyclitol (streptidine), 6-deoxyhexose (streptose), and N-methyl-L-glucosamine moieties, which are formed by independent biosynthetic pathways. All of the moieties are derived from D-glucose. The streptidine moiety is synthesized via myo-inositol, which is then oxidized at C-1 and transaminated to give scyllo-inosamine. After phosphorylation, the compound is transamidinated by arginine. The same procedure is repeated at the C-3 position. The streptose moiety is made from D-glucose via a dTDP-glucose pathway. The exact biosynthetic route for the N-methyl-L-glucosamine moiety is unknown, though the biosynthetic gene cluster have been proposed.

dTDP-L-Rha biosynthesis, Glc-1P => dTDP-L-Rha (module M00793, complete in this genome):
Step 1: D-Glucose 1-phosphate => dTDP-glucose. dTTP + D-Glucose 1-phosphate <=> Diphosphate + dTDP-glucose (R02328, EC 2.7.7.24). Catalysed by glucose-1-phosphate thymidylyltransferase: VU15_03380, VU15_04710, VU15_16360, VU15_16625.
Step 2: dTDP-glucose => dTDP-4-oxo-6-deoxy-D-glucose. dTDP-glucose <=> dTDP-4-oxo-6-deoxy-D-glucose + H2O (R06513, EC 4.2.1.46). Catalysed by dTDP-glucose 4,6-dehydratase: VU15_03390, VU15_16620.
Step 3: dTDP-4-oxo-6-deoxy-D-glucose <=> dTDP-4-dehydro-beta-L-rhamnose (R06514, EC 5.1.3.13). Catalysed by dTDP-4-dehydrorhamnose 3,5-epimerase: VU15_03385, VU15_09970, VU15_16355.
Step 4: dTDP-4-dehydro-beta-L-rhamnose => dTDP-L-rhamnose. dTDP-L-rhamnose + NADP+ <=> dTDP-4-dehydro-beta-L-rhamnose + NADPH + H+ (R02777, EC 1.1.1.133). Catalysed by dTDP-4-dehydrorhamnose reductase: VU15_05650, VU15_07845, VU15_09525.

Further reactions:
D-Glucose 1-phosphate <=> D-Glucose 6-phosphate (R08639, EC 5.4.2.2). Catalysed by phosphoglucomutase: VU15_06195.
1D-myo-Inositol 3-phosphate => myo-Inositol. 1D-myo-Inositol 3-phosphate + H2O <=> myo-Inositol + Orthophosphate (R01187, EC 3.1.3.25). Catalysed by myo-inositol-1(or 4)-monophosphatase: VU15_20335.
D-Glucose => D-Glucose 6-phosphate. ATP + D-Glucose <=> ADP + D-Glucose 6-phosphate (R00299, EC 2.7.1.1, 2.7.1.2). Catalysed by hexokinase: VU15_10950; glucokinase: VU15_01980, VU15_07450.

Modules complete in this genome:
dTDP-L-Rha biosynthesis, Glc-1P => dTDP-L-Rha (M00793)
